Streptomycin biosynthesis - Citrobacter sp. LUTT5
KEGG pathway citr00521
Organism: Citrobacter sp. LUTT5 (Prokaryotes > Bacteria > Enterobacteria > Citrobacter)
Derived from the reference map by orthology, which does not show that the pathway is active here.
Only part of this genome's gene assignments is listed here.
Class: Metabolism > Biosynthesis of other secondary metabolites

dTDP-L-Rha biosynthesis, Glc-1P => dTDP-L-Rha (module M00793, partly present):
(1) D-Glucose 1-phosphate => dTDP-glucose. dTTP + D-Glucose 1-phosphate <=> Diphosphate + dTDP-glucose (R02328, EC 2.7.7.24). Catalysed by glucose-1-phosphate thymidylyltransferase: rfbA (GUC46_23530).
(2) dTDP-glucose => dTDP-4-oxo-6-deoxy-D-glucose. dTDP-glucose <=> dTDP-4-oxo-6-deoxy-D-glucose + H2O (R06513, EC 4.2.1.46). Catalysed by dTDP-glucose 4,6-dehydratase: rffG (GUC46_23535).
(3) dTDP-4-oxo-6-deoxy-D-glucose => dTDP-4-dehydro-beta-L-rhamnose. Reaction R06514.
(4) dTDP-4-dehydro-beta-L-rhamnose => dTDP-L-rhamnose. Reaction R02777.

Further reactions:
- 1D-myo-Inositol 3-phosphate => myo-Inositol. 1D-myo-Inositol 3-phosphate + H2O <=> myo-Inositol + Orthophosphate (R01187, EC 3.1.3.25). Catalysed by myo-inositol-1(or 4)-monophosphatase: suhB (GUC46_06390).
- myo-Inositol => 2,4,6/3,5-Pentahydroxycyclohexanone. myo-Inositol + NAD+ <=> 2,4,6/3,5-Pentahydroxycyclohexanone + NADH + H+ (R01183, EC 1.1.1.18). Catalysed by myo-inositol 2-dehydrogenase / D-chiro-inositol 1-dehydrogenase: iolG (GUC46_05615).
